Transport reactions in Homo sapiens (part 22 of 22)
Subsystem of blankName (saracardoso/Metabolic_Models), a genome-scale metabolic model of Homo sapiens. It holds 4034 reactions and 586 genes.

3914. Transport of Sphingomyelin (D18:1/17:0), Vescicular (MAR11707), EC 3.6.3.1
   Sm (D18:1/17:0), Sphingomyelin [extracellular] → Sm (D18:1/17:0), Sphingomyelin [cytosol]
   Evidence: PMID 11581500, 10856719

3915. Transport of Sphingomyelin (D18:1/17:0), Active (MAR11706), EC 3.6.3.44
   ATP [cytosol] + H2O [cytosol] + Sm (D18:1/17:0), Sphingomyelin [cytosol] → ADP [cytosol] + H+ [cytosol] + Pi [cytosol] + Sm (D18:1/17:0), Sphingomyelin [extracellular]
   Genes: ABCB1 or ABCC1

3916. Transport of Sphingomyelin (D18:1/18:0) (MAR11636)
   Sm (D18:1/18:0), Sphingomyelin [cytosol] → Sm (D18:1/18:0), Sphingomyelin [extracellular] Closed in the default model.

3917. Transport of Sphingomyelin (D18:1/18:0), Vescicular (MAR11709)
   Sm (D18:1/18:0), Sphingomyelin [extracellular] → Sm (D18:1/18:0), Sphingomyelin [cytosol]
   Evidence: PMID 11581500, 10856719

3918. Transport of Sphingomyelin (D18:1/18:0), Active (MAR11708), EC 3.6.3.44
   ATP [cytosol] + H2O [cytosol] + Sm (D18:1/18:0), Sphingomyelin [cytosol] → ADP [cytosol] + H+ [cytosol] + Pi [cytosol] + Sm (D18:1/18:0), Sphingomyelin [extracellular]
   Genes: ABCB1 or ABCC1

3919. Transport of Sphingomyelin (D18:1/18:1) (MAR11637)
   Sm (D18:1/18:1), Sphingomyelin [cytosol] → Sm (D18:1/18:1), Sphingomyelin [extracellular] Closed in the default model.

3920. Transport of Sphingomyelin (D18:1/18:1), Vescicular (MAR11711)
   Sm (D18:1/18:1), Sphingomyelin [extracellular] → Sm (D18:1/18:1), Sphingomyelin [cytosol]
   Evidence: PMID 11581500, 10856719

3921. Transport of Sphingomyelin (D18:1/18:1), Active (MAR11710), EC 3.6.3.44
   ATP [cytosol] + H2O [cytosol] + Sm (D18:1/18:1), Sphingomyelin [cytosol] → ADP [cytosol] + H+ [cytosol] + Pi [cytosol] + Sm (D18:1/18:1), Sphingomyelin [extracellular]
   Genes: ABCB1 or ABCC1

3922. Transport of Sphingomyelin (D18:1/20:0) (MAR11638)
   Sm (D18:1/20:0), Sphingomyelin [cytosol] → Sm (D18:1/20:0), Sphingomyelin [extracellular] Closed in the default model.

3923. Transport of Sphingomyelin (D18:1/20:0), Vescicular (MAR11713)
   Sm (D18:1/20:0), Sphingomyelin [extracellular] → Sm (D18:1/20:0), Sphingomyelin [cytosol]
   Evidence: PMID 11581500, 10856719

3924. Transport of Sphingomyelin (D18:1/20:0), Active (MAR11712), EC 3.6.3.44
   ATP [cytosol] + H2O [cytosol] + Sm (D18:1/20:0), Sphingomyelin [cytosol] → ADP [cytosol] + H+ [cytosol] + Pi [cytosol] + Sm (D18:1/20:0), Sphingomyelin [extracellular]
   Genes: ABCB1 or ABCC1

3925. Transport of Sphingomyelin (D18:1/20:1) (MAR11639)
   Sm (D18:1/20:1), Sphingomyelin [cytosol] → Sm (D18:1/20:1), Sphingomyelin [extracellular] Closed in the default model.

3926. Transport of Sphingomyelin (D18:1/20:1), Vescicular (MAR11715)
   Sm (D18:1/20:1), Sphingomyelin [extracellular] → Sm (D18:1/20:1), Sphingomyelin [cytosol]
   Evidence: PMID 11581500, 10856719

3927. Transport of Sphingomyelin (D18:1/20:1), Active (MAR11714), EC 3.6.3.44
   ATP [cytosol] + H2O [cytosol] + Sm (D18:1/20:1), Sphingomyelin [cytosol] → ADP [cytosol] + H+ [cytosol] + Pi [cytosol] + Sm (D18:1/20:1), Sphingomyelin [extracellular]
   Genes: ABCB1 or ABCC1

3928. Transport of Sphingomyelin (D18:1/21:0) (MAR11640)
   Sm (D18:1/21:0), Sphingomyelin [cytosol] → Sm (D18:1/21:0), Sphingomyelin [extracellular] Closed in the default model.

3929. Transport of Sphingomyelin (D18:1/21:0), Vescicular (MAR11717)
   Sm (D18:1/21:0), Sphingomyelin [extracellular] → Sm (D18:1/21:0), Sphingomyelin [cytosol]
   Evidence: PMID 11581500, 10856719

3930. Transport of Sphingomyelin (D18:1/21:0), Active (MAR11716), EC 3.6.3.44
   ATP [cytosol] + H2O [cytosol] + Sm (D18:1/21:0), Sphingomyelin [cytosol] → ADP [cytosol] + H+ [cytosol] + Pi [cytosol] + Sm (D18:1/21:0), Sphingomyelin [extracellular]
   Genes: ABCB1 or ABCC1

3931. Transport of Sphingomyelin (D18:1/22:0) (MAR11641)
   Sm (D18:1/22:0), Sphingomyelin [cytosol] → Sm (D18:1/22:0), Sphingomyelin [extracellular] Closed in the default model.

3932. Transport of Sphingomyelin (D18:1/22:0), Vescicular Transport (MAR11719)
   Sm (D18:1/22:0), Sphingomyelin [extracellular] → Sm (D18:1/22:0), Sphingomyelin [cytosol]
   Evidence: PMID 11581500, 10856719

3933. Transport of Sphingomyelin (D18:1/22:0), Active Transport (MAR11718), EC 3.6.3.44
   ATP [cytosol] + H2O [cytosol] + Sm (D18:1/22:0), Sphingomyelin [cytosol] → ADP [cytosol] + H+ [cytosol] + Pi [cytosol] + Sm (D18:1/22:0), Sphingomyelin [extracellular]
   Genes: ABCB1 or ABCC1

3934. Transport of Sphingomyelin (D18:1/22:1) (MAR11642), EC 2.3.1.13
   Sm (D18:1/22:1), Sphingomyelin [cytosol] → Sm (D18:1/22:1), Sphingomyelin [extracellular] Closed in the default model.

3935. Transport of Sphingomyelin (D18:1/22:1), Vescicular (MAR11721)
   Sm (D18:1/22:1), Sphingomyelin [extracellular] → Sm (D18:1/22:1), Sphingomyelin [cytosol]
   Evidence: PMID 11581500, 10856719

3936. Transport of Sphingomyelin (D18:1/22:1), Active (MAR11720), EC 3.6.3.44
   ATP [cytosol] + H2O [cytosol] + Sm (D18:1/22:1), Sphingomyelin [cytosol] → ADP [cytosol] + H+ [cytosol] + Pi [cytosol] + Sm (D18:1/22:1), Sphingomyelin [extracellular]
   Genes: ABCB1 or ABCC1

3937. Transport of Sphingomyelin (D18:1/23:0) (MAR11643)
   Sm (D18:1/23:0), Sphingomyelin [cytosol] → Sm (D18:1/23:0), Sphingomyelin [extracellular] Closed in the default model.

3938. Transport of Sphingomyelin (D18:1/23:0), Vescicular (MAR11723)
   Sm (D18:1/23:0), Sphingomyelin [extracellular] → Sm (D18:1/23:0), Sphingomyelin [cytosol]
   Evidence: PMID 11581500, 10856719

3939. Transport of Sphingomyelin (D18:1/23:0), Active (MAR11722), EC 3.6.3.44
   ATP [cytosol] + H2O [cytosol] + Sm (D18:1/23:0), Sphingomyelin [cytosol] → ADP [cytosol] + H+ [cytosol] + Pi [cytosol] + Sm (D18:1/23:0), Sphingomyelin [extracellular]
   Genes: ABCB1 or ABCC1

3940. Transport of Sphingomyelin (D18:0/24:0) (MAR11644)
   Sm (D18:0/24:0), Sphingomyelin [cytosol] → Sm (D18:0/24:0), Sphingomyelin [extracellular] Closed in the default model.

3941. Transport of Sphingomyelin (D18:0/24:0), Vescicular Transport (MAR11725)
   Sm (D18:0/24:0), Sphingomyelin [extracellular] → Sm (D18:0/24:0), Sphingomyelin [cytosol]
   Evidence: PMID 11581500, 10856719

3942. Transport of Sphingomyelin (D18:0/24:0), Active Transport (MAR11724), EC 3.6.3.44
   ATP [cytosol] + H2O [cytosol] + Sm (D18:0/24:0), Sphingomyelin [cytosol] → ADP [cytosol] + H+ [cytosol] + Pi [cytosol] + Sm (D18:0/24:0), Sphingomyelin [extracellular]
   Genes: ABCB1 or ABCC1

3943. Transport of Sphingomyelin (D18:0/25:0) (MAR11645)
   Sm (D18:0/25:0), Sphingomyelin [cytosol] → Sm (D18:0/25:0), Sphingomyelin [extracellular] Closed in the default model.

3944. Transport of Sphingomyelin (D18:0/25:0), Vescicular Transport (MAR11727)
   Sm (D18:0/25:0), Sphingomyelin [extracellular] → Sm (D18:0/25:0), Sphingomyelin [cytosol]
   Evidence: PMID 11581500, 10856719

3945. Transport of Sphingomyelin (D18:0/25:0), Active Transport (MAR11726), EC 3.6.3.44
   ATP [cytosol] + H2O [cytosol] + Sm (D18:0/25:0), Sphingomyelin [cytosol] → ADP [cytosol] + H+ [cytosol] + Pi [cytosol] + Sm (D18:0/25:0), Sphingomyelin [extracellular]
   Genes: ABCB1 or ABCC1

3946. Transport of 2-Hydroxy-Isocaproate, Extracellular, Uptake (MAR11728), EC 3.6.3.44
   2-Hydroxy-Isocaproate [extracellular] → 2-Hydroxy-Isocaproate [cytosol] Closed in the default model.

3947. Transport of 2-Hydroxy-Isocaproate, Extracellular, Secretion (MAR11729)
   2-Hydroxy-Isocaproate [cytosol] → 2-Hydroxy-Isocaproate [extracellular] Closed in the default model.

3948. Facilitated Diffusion via Aquaporin into Extracellular Space (MAR11775), EC 3.6.3.44
   methylamine [cytosol] ⇌ methylamine [extracellular]
   Genes: AQP8
   Evidence: PMID 15948717

3949. Transport via Proton Antiport (Ammonium Transporter Rh Type C Or Type B) into Extracellular Space (MAR11803)
   H+ [cytosol] + methylamine [extracellular] → H+ [extracellular] + methylamine [cytosol]
   Genes: RHBG or RHCG Closed in the default model.

3950. Uptake via Octn2 Transporter into Extracellular Space (MAR11808)
   Na+ [extracellular] + hexadecenoylcarnitine(9) [extracellular] → hexadecenoylcarnitine(9) [cytosol] + Na+ [cytosol]
   Genes: SLC1A5 or SLC22A5
   Evidence: PMID 9685390, 11306651

3951. Passive Diffusion into Extracellular Space (MAR11948)
   hexadecenoylcarnitine(9) [cytosol] → hexadecenoylcarnitine(9) [extracellular]
   Evidence: PMID 26037250 Closed in the default model.

3952. Transport As Vitamin D (MAR11815)
   calcitriol [extracellular] → calcitriol [cytosol]
   Genes: NPC1L1 or SCARB1 or CD36

3953. Assumed Passive Diffusion into Extracellular Space (MAR11964)
   calcitriol [cytosol] → calcitriol [extracellular] Closed in the default model.

3954. Transport of Apo B, Extracellular (MAR11986)
   apoB100 [cytosol] → apoB100 [extracellular] Closed in the default model.

3955. Transport of Apo B, Extracellular (MAR11988)
   apoB100 [extracellular] → apoB100 [cytosol] Closed in the default model.

3956. Transport of Apo C1, Extracellular (MAR11989)
   apoC1 [cytosol] → apoC1 [extracellular]

3957. Transport of Apo C1, Extracellular (MAR11991)
   apoC1 [extracellular] → apoC1 [cytosol] Closed in the default model.

3958. Transport of Apo C2, Extracellular (MAR11992)
   apoC2 [cytosol] → apoC2 [extracellular] Closed in the default model.

3959. Transport of Apo C2, Extracellular (MAR11994)
   apoC2 [extracellular] → apoC2 [cytosol] Closed in the default model.

3960. Transport of Apo C3, Extracellular (MAR11995)
   apoC3 [cytosol] → apoC3 [extracellular] Closed in the default model.

3961. Transport of Apo C3, Extracellular (MAR11997)
   apoC3 [extracellular] → apoC3 [cytosol] Closed in the default model.

3962. Transport of Apo E, Extracellular (MAR11998)
   apoE [cytosol] → apoE [extracellular]

3963. Transport of Apo E, Extracellular (MAR12000)
   apoE [extracellular] → apoE [cytosol] Closed in the default model.

3964. 12-Dehydrocholic acid ABC bile acid transporter (MAR12142)
   ATP [cytosol] + H2O [cytosol] + 12-Dehydrocholic acid; 12-Oxodeoxycholic acid; 12oxo-3alpha,7alpha-Dihydroxy-5beta-cholan-24-oic acid [cytosol] → ADP [cytosol] + H+ [cytosol] + Pi [cytosol] + 12-Dehydrocholic acid; 12-Oxodeoxycholic acid; 12oxo-3alpha,7alpha-Dihydroxy-5beta-cholan-24-oic acid [extracellular]
   Genes: ABCC2 or ABCB11 or ABCC3 or ABCC4
   Evidence: PMID 25210150, 26579438, 23506869 Closed in the default model.

3965. 12-Dehydrocholic acid transport via bicarbonate countertransport (MAR12143)
   HCO3- [cytosol] + 12-Dehydrocholic acid; 12-Oxodeoxycholic acid; 12oxo-3alpha,7alpha-Dihydroxy-5beta-cholan-24-oic acid [extracellular] → HCO3- [extracellular] + 12-Dehydrocholic acid; 12-Oxodeoxycholic acid; 12oxo-3alpha,7alpha-Dihydroxy-5beta-cholan-24-oic acid [cytosol]
   Genes: SLCO1B3 or SLCO1B1 or SLC51A or SLC51B
   Evidence: PMID 25210150, 26579438 Closed in the default model.

3966. 12-Dehydrocholic acid transport via sodium cotransport (MAR12144)
   2 Na+ [extracellular] + 12-Dehydrocholic acid; 12-Oxodeoxycholic acid; 12oxo-3alpha,7alpha-Dihydroxy-5beta-cholan-24-oic acid [extracellular] → 2 Na+ [cytosol] + 12-Dehydrocholic acid; 12-Oxodeoxycholic acid; 12oxo-3alpha,7alpha-Dihydroxy-5beta-cholan-24-oic acid [cytosol]
   Genes: SLC10A1 or SLC10A2
   Evidence: PMID 25210150, 26579438 Closed in the default model.

3967. 3-Dehydrochenodeoxycholic acid ABC bile acid transporter (MAR12147)
   ATP [cytosol] + H2O [cytosol] + 3-Dehydrochenodeoxychollyc acid; 7oxo-3alpha-hydroxy-5beta-cholan-24-oic acid [cytosol] → ADP [cytosol] + H+ [cytosol] + Pi [cytosol] + 3-Dehydrochenodeoxychollyc acid; 7oxo-3alpha-hydroxy-5beta-cholan-24-oic acid [extracellular]
   Genes: ABCC2 or ABCB11 or ABCC3 or ABCC4
   Evidence: PMID 25210150, 26579438, 23506869 Closed in the default model.

3968. 3-Dehydrochenodeoxycholic acid transport via bicarbonate countertransport (MAR12148)
   HCO3- [cytosol] + 3-Dehydrochenodeoxychollyc acid; 7oxo-3alpha-hydroxy-5beta-cholan-24-oic acid [extracellular] → HCO3- [extracellular] + 3-Dehydrochenodeoxychollyc acid; 7oxo-3alpha-hydroxy-5beta-cholan-24-oic acid [cytosol]
   Genes: SLCO1B3 or SLCO1B1 or SLC51A or SLC51B
   Evidence: PMID 25210150, 26579438 Closed in the default model.

3969. 3-Dehydrochenodeoxycholic acid transport via sodium cotransport (MAR12149)
   2 Na+ [extracellular] + 3-Dehydrochenodeoxychollyc acid; 7oxo-3alpha-hydroxy-5beta-cholan-24-oic acid [extracellular] → 2 Na+ [cytosol] + 3-Dehydrochenodeoxychollyc acid; 7oxo-3alpha-hydroxy-5beta-cholan-24-oic acid [cytosol]
   Genes: SLC10A1 or SLC10A2
   Evidence: PMID 25210150, 26579438 Closed in the default model.

3970. 3-Dehydrocholic acid  ABC bile acid transporter (MAR12150)
   ATP [cytosol] + H2O [cytosol] + 3-Dehydrocholic acid; 3oxo-7alpha,12alpha-Dihydroxy-5beta-cholan-24-oic acid [cytosol] → ADP [cytosol] + H+ [cytosol] + Pi [cytosol] + 3-Dehydrocholic acid; 3oxo-7alpha,12alpha-Dihydroxy-5beta-cholan-24-oic acid [extracellular]
   Genes: ABCC2 or ABCB11 or ABCC3 or ABCC4
   Evidence: PMID 25210150, 26579438, 23506869 Closed in the default model.

3971. 3-Dehydrocholic acid  transport via bicarbonate countertransport (MAR12151)
   HCO3- [cytosol] + 3-Dehydrocholic acid; 3oxo-7alpha,12alpha-Dihydroxy-5beta-cholan-24-oic acid [extracellular] → HCO3- [extracellular] + 3-Dehydrocholic acid; 3oxo-7alpha,12alpha-Dihydroxy-5beta-cholan-24-oic acid [cytosol]
   Genes: SLCO1B3 or SLCO1B1 or SLC51A or SLC51B
   Evidence: PMID 25210150, 26579438 Closed in the default model.

3972. 3-Dehydrocholic acid  transport via sodium cotransport (MAR12152)
   2 Na+ [extracellular] + 3-Dehydrocholic acid; 3oxo-7alpha,12alpha-Dihydroxy-5beta-cholan-24-oic acid [extracellular] → 2 Na+ [cytosol] + 3-Dehydrocholic acid; 3oxo-7alpha,12alpha-Dihydroxy-5beta-cholan-24-oic acid [cytosol]
   Genes: SLC10A1 or SLC10A2
   Evidence: PMID 25210150, 26579438 Closed in the default model.

3973. 3-dehydro-deoxycholic acid ABC bile acid transporter (MAR12153)
   ATP [cytosol] + H2O [cytosol] + 3-dehydro-Deoxycholate [cytosol] → ADP [cytosol] + H+ [cytosol] + Pi [cytosol] + 3-dehydro-Deoxycholate [extracellular]
   Genes: ABCC2 or ABCB11 or ABCC3
   Evidence: PMID 25210150, 26579438 Closed in the default model.

3974. 3-dehydro-deoxycholic acid transport via bicarbonate countertransport (MAR12155)
   HCO3- [cytosol] + 3-dehydro-Deoxycholate [extracellular] → HCO3- [extracellular] + 3-dehydro-Deoxycholate [cytosol]
   Genes: SLCO1B3 or SLCO1B1 or SLC51A or SLC51B
   Evidence: PMID 25210150, 26579438 Closed in the default model.

3975. 3-dehydro-deoxycholic acid transport via sodium cotransport (MAR12156)
   2 Na+ [extracellular] + 3-dehydro-Deoxycholate [extracellular] → 2 Na+ [cytosol] + 3-dehydro-Deoxycholate [cytosol]
   Genes: SLC10A1 or SLC10A2
   Evidence: PMID 25210150, 26579438 Closed in the default model.

3976. 3-dehydro-lithocholic acid ABC bile acid transporter (MAR12157)
   ATP [cytosol] + H2O [cytosol] + 3-dehydro-Lithocholate [cytosol] → ADP [cytosol] + H+ [cytosol] + Pi [cytosol] + 3-dehydro-Lithocholate [extracellular]
   Genes: ABCC2 or ABCB11 or ABCC3
   Evidence: PMID 25210150, 26579438 Closed in the default model.

3977. 3-dehydro-lithocholic acid transport via bicarbonate countertransport (MAR12159)
   HCO3- [cytosol] + 3-dehydro-Lithocholate [extracellular] → HCO3- [extracellular] + 3-dehydro-Lithocholate [cytosol]
   Genes: SLCO1B3 or SLCO1B1 or SLC51A or SLC51B
   Evidence: PMID 25210150, 26579438 Closed in the default model.

3978. 3-dehydro-lithocholic acid transport via sodium cotransport (MAR12160)
   2 Na+ [extracellular] + 3-dehydro-Lithocholate [extracellular] → 2 Na+ [cytosol] + 3-dehydro-Lithocholate [cytosol]
   Genes: SLC10A1 or SLC10A2
   Evidence: PMID 25210150, 26579438 Closed in the default model.

3979. 7-Dehydrochenodeoxycholic acid ABC bile acid transporter (MAR12161)
   ATP [cytosol] + H2O [cytosol] + 7-Dehydrochenodeoxycholic acid; 7oxo-3alpha-hydroxy-5beta-cholan-24-oic acid [cytosol] → ADP [cytosol] + H+ [cytosol] + Pi [cytosol] + 7-Dehydrochenodeoxycholic acid; 7oxo-3alpha-hydroxy-5beta-cholan-24-oic acid [extracellular]
   Genes: ABCC2 or ABCB11 or ABCC3 or ABCC4
   Evidence: PMID 25210150, 26579438, 23506869 Closed in the default model.

3980. 7-Dehydrochenodeoxycholic acid transport via bicarbonate countertransport (MAR12162)
   HCO3- [cytosol] + 7-Dehydrochenodeoxycholic acid; 7oxo-3alpha-hydroxy-5beta-cholan-24-oic acid [extracellular] → HCO3- [extracellular] + 7-Dehydrochenodeoxycholic acid; 7oxo-3alpha-hydroxy-5beta-cholan-24-oic acid [cytosol]
   Genes: SLCO1B3 or SLCO1B1 or SLC51A or SLC51B
   Evidence: PMID 25210150, 26579438 Closed in the default model.

3981. 7-Dehydrochenodeoxycholic acid transport via sodium cotransport (MAR12163)
   2 Na+ [extracellular] + 7-Dehydrochenodeoxycholic acid; 7oxo-3alpha-hydroxy-5beta-cholan-24-oic acid [extracellular] → 2 Na+ [cytosol] + 7-Dehydrochenodeoxycholic acid; 7oxo-3alpha-hydroxy-5beta-cholan-24-oic acid [cytosol]
   Genes: SLC10A1 or SLC10A2
   Evidence: PMID 25210150, 26579438 Closed in the default model.

3982. 7-Dehydrocholic acid ABC bile acid transporter (MAR12164)
   ATP [cytosol] + H2O [cytosol] + 7-Dehydrocholic acid; 7-Oxodeoxycholic acid; 7oxo-3alpha,12alpha-Dihydroxy-5beta-cholan-24-oic acid [cytosol] → ADP [cytosol] + H+ [cytosol] + Pi [cytosol] + 7-Dehydrocholic acid; 7-Oxodeoxycholic acid; 7oxo-3alpha,12alpha-Dihydroxy-5beta-cholan-24-oic acid [extracellular]
   Genes: ABCC2 or ABCB11 or ABCC3 or ABCC4
   Evidence: PMID 25210150, 26579438, 23506869 Closed in the default model.

3983. 7-Dehydrocholic acid transport via bicarbonate countertransport (MAR12165)
   HCO3- [cytosol] + 7-Dehydrocholic acid; 7-Oxodeoxycholic acid; 7oxo-3alpha,12alpha-Dihydroxy-5beta-cholan-24-oic acid [extracellular] → HCO3- [extracellular] + 7-Dehydrocholic acid; 7-Oxodeoxycholic acid; 7oxo-3alpha,12alpha-Dihydroxy-5beta-cholan-24-oic acid [cytosol]
   Genes: SLCO1B3 or SLCO1B1 or SLC51A or SLC51B
   Evidence: PMID 25210150, 26579438 Closed in the default model.

3984. 7-Dehydrocholic acid transport via sodium cotransport (MAR12166)
   2 Na+ [extracellular] + 7-Dehydrocholic acid; 7-Oxodeoxycholic acid; 7oxo-3alpha,12alpha-Dihydroxy-5beta-cholan-24-oic acid [extracellular] → 2 Na+ [cytosol] + 7-Dehydrocholic acid; 7-Oxodeoxycholic acid; 7oxo-3alpha,12alpha-Dihydroxy-5beta-cholan-24-oic acid [cytosol]
   Genes: SLC10A1 or SLC10A2
   Evidence: PMID 25210150, 26579438 Closed in the default model.

3985. Cholic acid 3-sulfate ABC bile acid transporter (MAR12171)
   ATP [cytosol] + H2O [cytosol] + Cholic acid 3-sulfate [cytosol] → ADP [cytosol] + H+ [cytosol] + Pi [cytosol] + Cholic acid 3-sulfate [extracellular]
   Genes: ABCC2 or ABCC3 or ABCG2 or ABCC4
   Evidence: PMID 19131563, 25210150 Closed in the default model.

3986. Cholic acid 3-sulfate transport via bicarbonate countertransport (MAR12172)
   HCO3- [cytosol] + Cholic acid 3-sulfate [extracellular] → HCO3- [extracellular] + Cholic acid 3-sulfate [cytosol]
   Genes: SLCO1B3 or SLCO1B1
   Evidence: PMID 19131563 Closed in the default model.

3987. Coprostanol ABC bile acid transporter (MAR12184)
   ATP [cytosol] + H2O [cytosol] + Coprostanol [cytosol] → ADP [cytosol] + H+ [cytosol] + Pi [cytosol] + Coprostanol [extracellular]
   Genes: ABCC2 or ABCB11 or ABCC3 or ABCC4
   Evidence: PMID 25210150, 26579438, 23506869 Closed in the default model.

3988. Coprostanol transport via bicarbonate countertransport (MAR12185)
   HCO3- [cytosol] + Coprostanol [extracellular] → HCO3- [extracellular] + Coprostanol [cytosol]
   Genes: SLCO1B3 or SLCO1B1 or SLC51A or SLC51B
   Evidence: PMID 25210150, 26579438 Closed in the default model.

3989. Coprostanol transport via sodium cotransport (MAR12186)
   2 Na+ [extracellular] + Coprostanol [extracellular] → 2 Na+ [cytosol] + Coprostanol [cytosol]
   Genes: SLC10A1 or SLC10A2
   Evidence: PMID 25210150, 26579438 Closed in the default model.

3990. Deoxycholic acid 3-sulfate ABC bile acid transporter (MAR12195)
   ATP [cytosol] + H2O [cytosol] + Deoxycholic acid 3-sulfate [cytosol] → ADP [cytosol] + H+ [cytosol] + Pi [cytosol] + Deoxycholic acid 3-sulfate [extracellular]
   Genes: ABCC2 or ABCC3 or ABCG2 or ABCC4
   Evidence: PMID 19131563, 25210150 Closed in the default model.

3991. Deoxycholic acid 3-sulfate transport via bicarbonate countertransport (MAR12196)
   HCO3- [cytosol] + Deoxycholic acid 3-sulfate [extracellular] → HCO3- [extracellular] + Deoxycholic acid 3-sulfate [cytosol]
   Genes: SLCO1B3 or SLCO1B1
   Evidence: PMID 19131563 Closed in the default model.

3992. Glycocholic acid 3-sulfate ABC bile acid transporter (MAR12234)
   ATP [cytosol] + H2O [cytosol] + Glycocholic acid 3-sulfate [cytosol] → ADP [cytosol] + H+ [cytosol] + Pi [cytosol] + Glycocholic acid 3-sulfate [extracellular]
   Genes: ABCC2 or ABCC3 or ABCG2 or ABCC4
   Evidence: PMID 19131563, 25210150 Closed in the default model.

3993. Glycocholic acid 3-sulfate transport via bicarbonate countertransport (MAR12235)
   HCO3- [cytosol] + Glycocholic acid 3-sulfate [extracellular] → HCO3- [extracellular] + Glycocholic acid 3-sulfate [cytosol]
   Genes: SLCO1B3 or SLCO1B1
   Evidence: PMID 19131563 Closed in the default model.

3994. Glycochenodeoxycholic acid 3-sulfate ABC bile acid transporter (MAR12237)
   ATP [cytosol] + H2O [cytosol] + Glycochenodeoxycholic acid 3-sulfate [cytosol] → ADP [cytosol] + H+ [cytosol] + Pi [cytosol] + Glycochenodeoxycholic acid 3-sulfate [extracellular]
   Genes: ABCC2 or ABCC3 or ABCG2 or ABCC4
   Evidence: PMID 19131563, 25210150 Closed in the default model.

3995. Glycochenodeoxycholic acid 3-sulfate via bicarbonate countertransport (MAR12238)
   HCO3- [cytosol] + Glycochenodeoxycholic acid 3-sulfate [extracellular] → HCO3- [extracellular] + Glycochenodeoxycholic acid 3-sulfate [cytosol]
   Genes: SLCO1B3 or SLCO1B1
   Evidence: PMID 19131563 Closed in the default model.

3996. Glycodeoxycholic acid 3-sulfate ABC bile acid transporter (MAR12240)
   ATP [cytosol] + H2O [cytosol] + Glycodeoxycholic acid 3-sulfate [cytosol] → ADP [cytosol] + H+ [cytosol] + Pi [cytosol] + Glycodeoxycholic acid 3-sulfate [extracellular]
   Genes: ABCC2 or ABCC3 or ABCG2 or ABCC4
   Evidence: PMID 19131563, 25210150 Closed in the default model.

3997. Glycodeoxycholic acid 3-sulfate via bicarbonate countertransport (MAR12241)
   HCO3- [cytosol] + Glycodeoxycholic acid 3-sulfate [extracellular] → HCO3- [extracellular] + Glycodeoxycholic acid 3-sulfate [cytosol]
   Genes: SLCO1B3 or SLCO1B1
   Evidence: PMID 19131563 Closed in the default model.

3998. Glycoursodeoxycholic acid 3-sulfate ABC bile acid transporter (MAR12243)
   ATP [cytosol] + H2O [cytosol] + Glycoursodeoxycholic acid 3-sulfate [cytosol] → ADP [cytosol] + H+ [cytosol] + Pi [cytosol] + Glycoursodeoxycholic acid 3-sulfate [extracellular]
   Genes: ABCC2 or ABCC3 or ABCG2 or ABCC4
   Evidence: PMID 19131563, 25210150 Closed in the default model.

3999. Glycoursodeoxycholic acid 3-sulfate via bicarbonate countertransport (MAR12244)
   HCO3- [cytosol] + Glycoursodeoxycholic acid 3-sulfate [extracellular] → HCO3- [extracellular] + Glycoursodeoxycholic acid 3-sulfate [cytosol]
   Genes: SLCO1B3 or SLCO1B1
   Evidence: PMID 19131563 Closed in the default model.

4000. hyocholic acid ABC bile acid transporter (MAR12262)
   ATP [cytosol] + H2O [cytosol] + Hyocholic acid; gamma-Muricholate [cytosol] → ADP [cytosol] + H+ [cytosol] + Pi [cytosol] + Hyocholic acid; gamma-Muricholate [extracellular]
   Genes: ABCC2 or ABCB11 or ABCC3
   Evidence: PMID 25210150, 26579438 Closed in the default model.

4001. hyocholic acid transport via bicarbonate countertransport (MAR12263)
   HCO3- [cytosol] + Hyocholic acid; gamma-Muricholate [extracellular] → HCO3- [extracellular] + Hyocholic acid; gamma-Muricholate [cytosol]
   Genes: SLCO1B3 or SLCO1B1 or SLC51A or SLC51B
   Evidence: PMID 25210150, 26579438 Closed in the default model.

4002. Bile salt transport (hyocholic acid) (MAR12265)
   Hyocholic acid; gamma-Muricholate [cytosol] → Hyocholic acid; gamma-Muricholate [endoplasmic reticulum]
   Evidence: PMID 15975683 Closed in the default model.

4003. hyocholic acid transport via sodium cotransport (MAR12264)
   2 Na+ [extracellular] + Hyocholic acid; gamma-Muricholate [extracellular] → 2 Na+ [cytosol] + Hyocholic acid; gamma-Muricholate [cytosol]
   Genes: SLC10A1 or SLC10A2
   Evidence: PMID 25210150, 26579438 Closed in the default model.

4004. Isochenodeoxycholic acid ABC bile acid transporter (MAR12266)
   ATP [cytosol] + H2O [cytosol] + Isochenodeoxycholic acid; 3beta,7alpha-Dihydroxy-5beta-cholanic acid [cytosol] → ADP [cytosol] + H+ [cytosol] + Pi [cytosol] + Isochenodeoxycholic acid; 3beta,7alpha-Dihydroxy-5beta-cholanic acid [extracellular]
   Genes: ABCC2 or ABCB11 or ABCC3 or ABCC4
   Evidence: PMID 25210150, 26579438, 23506869 Closed in the default model.

4005. Isochenodeoxycholic acid transport via bicarbonate countertransport (MAR12267)
   HCO3- [cytosol] + Isochenodeoxycholic acid; 3beta,7alpha-Dihydroxy-5beta-cholanic acid [extracellular] → HCO3- [extracellular] + Isochenodeoxycholic acid; 3beta,7alpha-Dihydroxy-5beta-cholanic acid [cytosol]
   Genes: SLCO1B3 or SLCO1B1 or SLC51A or SLC51B
   Evidence: PMID 25210150, 26579438 Closed in the default model.

4006. Isochenodeoxycholic acid transport via sodium cotransport (MAR12268)
   2 Na+ [extracellular] + Isochenodeoxycholic acid; 3beta,7alpha-Dihydroxy-5beta-cholanic acid [extracellular] → 2 Na+ [cytosol] + Isochenodeoxycholic acid; 3beta,7alpha-Dihydroxy-5beta-cholanic acid [cytosol]
   Genes: SLC10A1 or SLC10A2
   Evidence: PMID 25210150, 26579438 Closed in the default model.

4007. Isocholic acid ABC bile acid transporter (MAR12269)
   ATP [cytosol] + H2O [cytosol] + Isochenodeoxycholic acid; 3beta,7alpha,12alpha-Trihydroxy-5beta-cholanic acid [cytosol] → ADP [cytosol] + H+ [cytosol] + Pi [cytosol] + Isochenodeoxycholic acid; 3beta,7alpha,12alpha-Trihydroxy-5beta-cholanic acid [extracellular]
   Genes: ABCC2 or ABCB11 or ABCC3 or ABCC4
   Evidence: PMID 25210150, 26579438, 23506869 Closed in the default model.

4008. Isocholic acid transport via bicarbonate countertransport (MAR12270)
   HCO3- [cytosol] + Isochenodeoxycholic acid; 3beta,7alpha,12alpha-Trihydroxy-5beta-cholanic acid [extracellular] → HCO3- [extracellular] + Isochenodeoxycholic acid; 3beta,7alpha,12alpha-Trihydroxy-5beta-cholanic acid [cytosol]
   Genes: SLCO1B3 or SLCO1B1 or SLC51A or SLC51B
   Evidence: PMID 25210150, 26579438 Closed in the default model.

4009. Isocholic acid transport via sodium cotransport (MAR12271)
   2 Na+ [extracellular] + Isochenodeoxycholic acid; 3beta,7alpha,12alpha-Trihydroxy-5beta-cholanic acid [extracellular] → 2 Na+ [cytosol] + Isochenodeoxycholic acid; 3beta,7alpha,12alpha-Trihydroxy-5beta-cholanic acid [cytosol]
   Genes: SLC10A1 or SLC10A2
   Evidence: PMID 25210150, 26579438 Closed in the default model.

4010. Lithocholic acid 3-sulfate ABC bile acid transporter (MAR12280)
   ATP [cytosol] + H2O [cytosol] + Lithocholic acid 3-sulfate [cytosol] → ADP [cytosol] + H+ [cytosol] + Pi [cytosol] + Lithocholic acid 3-sulfate [extracellular]
   Genes: ABCC2 or ABCC3 or ABCG2 or ABCC4
   Evidence: PMID 19131563, 25210150 Closed in the default model.

4011. Lithocholic acid 3-sulfate transport via bicarbonate countertransport (MAR12281)
   HCO3- [cytosol] + Lithocholic acid 3-sulfate [extracellular] → HCO3- [extracellular] + Lithocholic acid 3-sulfate [cytosol]
   Genes: SLCO1B3 or SLCO1B1
   Evidence: PMID 19131563 Closed in the default model.

4012. Taurocholic acid 3-sulfate ABC bile acid transporter (MAR12284)
   ATP [cytosol] + H2O [cytosol] + Taurocholic acid 3-sulfate [cytosol] → ADP [cytosol] + H+ [cytosol] + Pi [cytosol] + Taurocholic acid 3-sulfate [extracellular]
   Genes: ABCC2 or ABCC3 or ABCG2 or ABCC4
   Evidence: PMID 19131563, 25210150 Closed in the default model.

4013. Taurocholic acid 3-sulfate transport via bicarbonate countertransport (MAR12285)
   HCO3- [cytosol] + Taurocholic acid 3-sulfate [extracellular] → HCO3- [extracellular] + Taurocholic acid 3-sulfate [cytosol]
   Genes: SLCO1B3 or SLCO1B1
   Evidence: PMID 19131563 Closed in the default model.

4014. Taurochenodeoxycholic acid 3-sulfate ABC bile acid transporter (MAR12287)
   ATP [cytosol] + H2O [cytosol] + Taurochenodeoxycholic acid 3-sulfate [cytosol] → ADP [cytosol] + H+ [cytosol] + Pi [cytosol] + Taurochenodeoxycholic acid 3-sulfate [extracellular]
   Genes: ABCC2 or ABCC3 or ABCG2 or ABCC4
   Evidence: PMID 19131563, 25210150 Closed in the default model.

4015. Taurochenodeoxycholic acid 3-sulfate transport via bicarbonate countertransport (MAR12288)
   HCO3- [cytosol] + Taurochenodeoxycholic acid 3-sulfate [extracellular] → HCO3- [extracellular] + Taurochenodeoxycholic acid 3-sulfate [cytosol]
   Genes: SLCO1B3 or SLCO1B1
   Evidence: PMID 19131563 Closed in the default model.

4016. Taurodeoxycholic acid 3-sulfate ABC bile acid transporter (MAR12291)
   ATP [cytosol] + H2O [cytosol] + Taurodeoxycholic acid 3-sulfate [cytosol] → ADP [cytosol] + H+ [cytosol] + Pi [cytosol] + Taurodeoxycholic acid 3-sulfate [extracellular]
   Genes: ABCC2 or ABCC3 or ABCG2 or ABCC4
   Evidence: PMID 19131563, 25210150 Closed in the default model.

4017. Taurodeoxycholic acid 3-sulfate transport via bicarbonate countertransport (MAR12292)
   HCO3- [cytosol] + Taurodeoxycholic acid 3-sulfate [extracellular] → HCO3- [extracellular] + Taurodeoxycholic acid 3-sulfate [cytosol]
   Genes: SLCO1B3 or SLCO1B1
   Evidence: PMID 19131563 Closed in the default model.

4018. taurohyocholic acid ABC bile acid transporter (MAR12294)
   ATP [cytosol] + H2O [cytosol] + Taurohyocholic acid; N-(3alpha,6alpha,7alpha-Trihydroxy-5beta-cholan-24-oyl)taurine [cytosol] → ADP [cytosol] + H+ [cytosol] + Pi [cytosol] + Taurohyocholic acid; N-(3alpha,6alpha,7alpha-Trihydroxy-5beta-cholan-24-oyl)taurine [extracellular]
   Genes: ABCC2 or ABCB11 or ABCC3
   Evidence: PMID 25210150, 26579438 Closed in the default model.

4019. taurohyocholic acid transport via bicarbonate countertransport (MAR12295)
   HCO3- [cytosol] + Taurohyocholic acid; N-(3alpha,6alpha,7alpha-Trihydroxy-5beta-cholan-24-oyl)taurine [extracellular] → HCO3- [extracellular] + Taurohyocholic acid; N-(3alpha,6alpha,7alpha-Trihydroxy-5beta-cholan-24-oyl)taurine [cytosol]
   Genes: SLCO1B3 or SLCO1B1 or SLC51A or SLC51B
   Evidence: PMID 25210150, 26579438 Closed in the default model.

4020. taurohyocholic acid transport via sodium cotransport (MAR12296)
   2 Na+ [extracellular] + Taurohyocholic acid; N-(3alpha,6alpha,7alpha-Trihydroxy-5beta-cholan-24-oyl)taurine [extracellular] → 2 Na+ [cytosol] + Taurohyocholic acid; N-(3alpha,6alpha,7alpha-Trihydroxy-5beta-cholan-24-oyl)taurine [cytosol]
   Genes: SLC10A1 or SLC10A2
   Evidence: PMID 25210150, 26579438 Closed in the default model.

4021. Tauroursodeoxycholic acid 3-sulfate ABC bile acid transporter (MAR12297)
   ATP [cytosol] + H2O [cytosol] + Tauroursodeoxycholic acid 3-sulfate [cytosol] → ADP [cytosol] + H+ [cytosol] + Pi [cytosol] + Tauroursodeoxycholic acid 3-sulfate [extracellular]
   Genes: ABCC2 or ABCC3 or ABCG2 or ABCC4
   Evidence: PMID 19131563, 25210150 Closed in the default model.

4022. Tauroursodeoxycholic acid 3-sulfate transport via bicarbonate countertransport (MAR12298)
   HCO3- [cytosol] + Tauroursodeoxycholic acid 3-sulfate [extracellular] → HCO3- [extracellular] + Tauroursodeoxycholic acid 3-sulfate [cytosol]
   Genes: SLCO1B3 or SLCO1B1
   Evidence: PMID 19131563 Closed in the default model.

4023. Ursocholic acid ABC bile acid transporter (MAR12300)
   ATP [cytosol] + H2O [cytosol] + Ursocholic acid; 3alpha,7beta,12alpha-Trihydroxy-5beta-cholan-24-oic acid; 3alpha,7beta,12alpha-Trihydroxy-5beta-cholanic acid; 7beta-Hydroxyisocholic acid; 7-Epicholic acid [cytosol] → ADP [cytosol] + H+ [cytosol] + Pi [cytosol] + Ursocholic acid; 3alpha,7beta,12alpha-Trihydroxy-5beta-cholan-24-oic acid; 3alpha,7beta,12alpha-Trihydroxy-5beta-cholanic acid; 7beta-Hydroxyisocholic acid; 7-Epicholic acid [extracellular]
   Genes: ABCC2 or ABCB11 or ABCC3 or ABCC4
   Evidence: PMID 25210150, 26579438, 23506869 Closed in the default model.

4024. Ursocholic acid transport via bicarbonate countertransport (MAR12301)
   HCO3- [cytosol] + Ursocholic acid; 3alpha,7beta,12alpha-Trihydroxy-5beta-cholan-24-oic acid; 3alpha,7beta,12alpha-Trihydroxy-5beta-cholanic acid; 7beta-Hydroxyisocholic acid; 7-Epicholic acid [extracellular] → HCO3- [extracellular] + Ursocholic acid; 3alpha,7beta,12alpha-Trihydroxy-5beta-cholan-24-oic acid; 3alpha,7beta,12alpha-Trihydroxy-5beta-cholanic acid; 7beta-Hydroxyisocholic acid; 7-Epicholic acid [cytosol]
   Genes: SLCO1B3 or SLCO1B1 or SLC51A or SLC51B
   Evidence: PMID 25210150, 26579438 Closed in the default model.

4025. Ursocholic acid transport via sodium cotransport (MAR12302)
   2 Na+ [extracellular] + Ursocholic acid; 3alpha,7beta,12alpha-Trihydroxy-5beta-cholan-24-oic acid; 3alpha,7beta,12alpha-Trihydroxy-5beta-cholanic acid; 7beta-Hydroxyisocholic acid; 7-Epicholic acid [extracellular] → 2 Na+ [cytosol] + Ursocholic acid; 3alpha,7beta,12alpha-Trihydroxy-5beta-cholan-24-oic acid; 3alpha,7beta,12alpha-Trihydroxy-5beta-cholanic acid; 7beta-Hydroxyisocholic acid; 7-Epicholic acid [cytosol]
   Genes: SLC10A1 or SLC10A2
   Evidence: PMID 25210150, 26579438 Closed in the default model.

4026. MAR10082
   ATP [cytosol] + H2O [cytosol] + omega-muricholic acid [cytosol] → ADP [cytosol] + H+ [cytosol] + Pi [cytosol] + omega-muricholic acid [extracellular]
   Genes: ABCB11 or ABCC3
   Evidence: PMID 17404808, 19498215

4027. MAR10118
   2 Na+ [extracellular] + omega-muricholic acid [extracellular] → 2 Na+ [cytosol] + omega-muricholic acid [cytosol]
   Genes: SLC10A1
   Evidence: PMID 17404808, 19498215

4028. MAR10103
   ATP [cytosol] + H2O [cytosol] + hyocholic acid [cytosol] → ADP [cytosol] + H+ [cytosol] + Pi [cytosol] + hyocholic acid [extracellular]
   Genes: ABCB11 or ABCC3
   Evidence: PMID 17404808, 19498215

4029. MAR10119
   2 Na+ [extracellular] + hyocholic acid [extracellular] → 2 Na+ [cytosol] + hyocholic acid [cytosol]
   Genes: SLC10A1
   Evidence: PMID 17404808, 19498215

4030. MAR10110
   ATP [cytosol] + H2O [cytosol] + dehydrocholic acid [cytosol] → ADP [cytosol] + H+ [cytosol] + Pi [cytosol] + dehydrocholic acid [extracellular]
   Genes: ABCB11 or ABCC3
   Evidence: PMID 17404808, 19498215

4031. MAR10120
   2 Na+ [extracellular] + dehydrocholic acid [extracellular] → 2 Na+ [cytosol] + dehydrocholic acid [cytosol]
   Genes: SLC10A1
   Evidence: PMID 17404808, 19498215

4032. MAR10125
   ATP [cytosol] + H2O [cytosol] + tauro-hyodeoxycholic acid [cytosol] → ADP [cytosol] + H+ [cytosol] + Pi [cytosol] + tauro-hyodeoxycholic acid [extracellular]
   Genes: ABCB11 or ABCC3
   Evidence: PMID 17404808, 19498215

4033. MAR10127
   2 Na+ [extracellular] + tauro-hyodeoxycholic acid [extracellular] → 2 Na+ [cytosol] + tauro-hyodeoxycholic acid [cytosol]
   Genes: SLC10A1
   Evidence: PMID 17404808, 19498215

Boundary reactions, extracellular, both ways: lathosterol.